A KEGG organism pathway
Organism: Hyphomicrobium denitrificans 1NES1 (Prokaryotes > Bacteria > Alphaproteobacteria > Hyphomicrobium)
The steps and any description are KEGG's general ones. This genome's genes are matched to them by orthology.
Only part of this genome's gene assignments is listed here.

[Reactions]
* L-Tyrosine <=> 3-(4-Hydroxyphenyl)pyruvate. L-Tyrosine + 2-Oxoglutarate <=> 3-(4-Hydroxyphenyl)pyruvate + L-Glutamate (R00734, EC 2.6.1.1, 2.6.1.9). Catalysed by aspartate aminotransferase: HYPDE_35948; histidinol-phosphate aminotransferase: HYPDE_34053, HYPDE_37578.
* Prephenate => 3-(4-Hydroxyphenyl)pyruvate. Prephenate + NAD+ <=> 3-(4-Hydroxyphenyl)pyruvate + CO2 + NADH + H+ (R01728, EC 1.3.1.12). Catalysed by cyclohexadieny/prephenate dehydrogenase: HYPDE_37573.

Name of this pathway: Novobiocin biosynthesis - Hyphomicrobium denitrificans 1NES1
KEGG pathway hdt00401
Class: Metabolism > Biosynthesis of other secondary metabolites
